Path2Models BMID000000141480: Polycyclic aromatic hydrocarbon degradation
Organism: Bordetella pertussis (strain CS)
2 reactions and 1 gene.
The model assigns no subsystems; reactions are grouped by the KEGG pathway of their KEGG reaction, so a group may be only a fragment of its pathway. Arrows are two-way because the pipeline did not curate directions.

- H(+) + 4,5-dihydroxyphthalate(2-) <=> CO(2) + 3,4-dihydroxybenzoate in the intracellular. 4,5-Dihydroxyphthalate carboxy-lyase (3,4-dihydroxybenzoate-forming) (EC 4.1.1.55), encoded by BPTD_0690. KEGG R01635.
- H(+) + 4-Hydroxyphthalate <=> CO(2) + 3-hydroxybenzoate in the intracellular. 4-Hydroxyphthalate carboxy-lyase (EC 4.1.1.55), encoded by BPTD_0690. KEGG R05375.